Retinol metabolism in Paucilactobacillus vaccinostercus DSM 20634
Subsystem of Lactobacillus vaccinostercus DSM 20634 (Tjmoutinho/Lactobacillus), a genome-scale metabolic model of Paucilactobacillus vaccinostercus DSM 20634. It holds 4 reactions and 9 genes.
The model file names no subsystems; reactions are grouped by the subsystem or pathway that their identifiers have in BiGG, VMH, KEGG or MetaCyc, so a group may be only a fragment of its pathway.

1. Palmitoyl-CoA:retinol O-acyltransferase (rxn01701_c), EC 2.3.1.76
   Palmitoyl-CoA + Retinol ⇌ CoA + Retinol palmitate  (cytosol)
   Genes: 1423813_._3_._peg_._605

2. Acyl-CoA:retinol O-acyltransferase (rxn06160_c), EC 2.3.1.76
   Retinol + Acyl-CoA ⇌ CoA + H+ + Retinyl ester  (cytosol)
   Genes: 1423813_._3_._peg_._605

3. Retinol:NAD+ oxidoreductase (rxn01530_c), EC 1.1.1.1, 1.1.1.105
   NAD + Retinol ⇌ NADH + H+ + Retinal  (cytosol)
   Genes: 1423813_._3_._peg_._1025 or 1423813_._3_._peg_._1437 or 1423813_._3_._peg_._1963 or 1423813_._3_._peg_._2184 or 1423813_._3_._peg_._2402 or 1423813_._3_._peg_._304 or 1423813_._3_._peg_._350 or 1423813_._3_._peg_._900

4. Palmitoyl-CoA:retinol O-acyltransferase (rxn11892_c), EC 2.3.1.76
   Palmitoyl-CoA + 11-cis-Retinol ⇌ CoA + 11-cis-Retinyl palmitate  (cytosol)
   Genes: 1423813_._3_._peg_._605